pyrimidine ribonucleosides salvage I in an organism or community that the file does not name
Subsystem of filtered-Reactions.tbl (DriesClose/Validation-PaRMMoSaHN), a genome-scale metabolic model of an organism or community that the file does not name. It holds 19 reactions and 1 gene.

1. ATP:cytidine 5'-phosphotransferase, EC 2.7.1.48
   ATP + Cytidine => H+ + ADP + CMP  (cytosol)
   Genes: BPNJPA_11575
   KEGG R00513; MetaNetX MNXR97041

2. UTP:cytidine 5'-phosphotransferase, EC 2.7.1.48
   UTP + Cytidine => H+ + UDP + CMP  (cytosol)
   Genes: BPNJPA_11575
   KEGG R00516; MetaNetX MNXR105173

3. GTP:cytidine 5'-phosphotransferase, EC 2.7.1.48
   GTP + Cytidine => H+ + GDP + CMP  (cytosol)
   Genes: BPNJPA_11575
   KEGG R00517; MetaNetX MNXR97042

4. ITP:cytidine 5'-phosphotransferase, EC 2.7.1.48
   Cytidine + ITP => H+ + CMP + IDP  (cytosol)
   Genes: BPNJPA_11575
   KEGG R00962; MetaNetX MNXR100885

5. ATP:uridine 5'-phosphotransferase, EC 2.7.1.48
   ATP + Uridine => H+ + ADP + UMP  (cytosol)
   Genes: BPNJPA_11575
   KEGG R00964; MetaNetX MNXR105162

6. UTP:uridine 5'-phosphotransferase, EC 2.7.1.48
   UTP + Uridine => H+ + UDP + UMP  (cytosol)
   Genes: BPNJPA_11575
   KEGG R00967; MetaNetX MNXR105177

7. GTP:uridine 5'-phosphotransferase, EC 2.7.1.48
   GTP + Uridine => H+ + UMP + GDP  (cytosol)
   Genes: BPNJPA_11575
   KEGG R00968; MetaNetX MNXR105163

8. ITP:uridine 5'-phosphotransferase, EC 2.7.1.48
   ITP + Uridine => H+ + UMP + IDP  (cytosol)
   Genes: BPNJPA_11575
   KEGG R00970; MetaNetX MNXR105164

9. dATP:cytidine 5'-phosphotransferase, EC 2.7.1.48
   Cytidine + dATP => H+ + CMP + dADP  (cytosol)
   Genes: BPNJPA_11575
   KEGG R01548; MetaNetX MNXR97172

10. dATP:uridine 5'-phosphotransferase, EC 2.7.1.48
   Uridine + dATP => H+ + UMP + dADP  (cytosol)
   Genes: BPNJPA_11575
   KEGG R01549; MetaNetX MNXR97177

11. dGTP:uridine 5'-phosphotransferase, EC 2.7.1.48
   Uridine + dGTP => H+ + UMP + dGDP  (cytosol)
   Genes: BPNJPA_11575
   KEGG R01880; MetaNetX MNXR97351

12. dGTP:cytidine 5'-phosphotransferase, EC 2.7.1.48
   Cytidine + dGTP => H+ + CMP + dGDP  (cytosol)
   Genes: BPNJPA_11575
   KEGG R02091; MetaNetX MNXR97326

13. dTTP:cytidine 5'-phosphotransferase, EC 2.7.1.48
   Cytidine + TTP => H+ + CMP + dTDP  (cytosol)
   Genes: BPNJPA_11575
   KEGG R02096; MetaNetX MNXR97808

14. dTTP:uridine 5'-phosphotransferase, EC 2.7.1.48
   Uridine + TTP => H+ + UMP + dTDP  (cytosol)
   Genes: BPNJPA_11575
   KEGG R02097; MetaNetX MNXR97811

15. dCTP:uridine 5'-phosphotransferase, EC 2.7.1.48
   Uridine + dCTP => H+ + UMP + dCDP  (cytosol)
   Genes: BPNJPA_11575
   KEGG R02327; MetaNetX MNXR97206

16. dUTP:uridine 5'-phosphotransferase, EC 2.7.1.48
   Uridine + dUTP => H+ + UMP + dUDP  (cytosol)
   Genes: BPNJPA_11575
   KEGG R02332; MetaNetX MNXR97823

17. dCTP:cytidine 5'-phosphotransferase, EC 2.7.1.48
   Cytidine + dCTP => H+ + CMP + dCDP  (cytosol)
   Genes: BPNJPA_11575
   KEGG R02371; MetaNetX MNXR97200

18. dUTP:cytidine 5'-phosphotransferase, EC 2.7.1.48
   Cytidine + dUTP => H+ + CMP + dUDP  (cytosol)
   Genes: BPNJPA_11575
   KEGG R02372; MetaNetX MNXR97821

19. ATP:5-fluorouridine 5'-phosphotransferase, EC 2.7.1.48
   ATP + 5-Fluorouridine => ADP + 5-Fluorouridine monophosphate  (cytosol)
   Genes: BPNJPA_11575
   KEGG R08232; MetaNetX MNXR111792